1196160.3 (emmamglass/PATHGENN): Methane metabolism
Organism: Listeria monocytogenes serotype 4b str. 81-0592
7 reactions and 11 genes.
The model file names no subsystems; reactions are grouped by the subsystem or pathway that their identifiers have in BiGG, VMH, KEGG or MetaCyc, so a group may be only a fragment of its pathway.
Identifiers like mfv:Mfer_0319 are KEGG genes, often of other species, which seem to stand in for this genome's matching genes.

reaction | equation | compartment | EC | gene rule | PMID
rxn16235_c: (2S)-Lactyl-2-Diphospho-5'-Guanosine:7,8-Didemethyl-8-Hydroxy-5-Deazariboflavin Lactylphosphotransferase | 7,8-didemethyl-8-hydroxy-5-deazariboflavin + lactyl-(2)-diphospho-(5')-guanosine => 10-[(2S,3S,4R)-5-{[(1S)-1-carboxylatoethyl phosphonato]oxy}-2,3,4-trihydroxypentyl]-8-hydroxy- 2,4-dioxo-2H,3H,4H,10H-pyrimido[4,5-b]quinolin-3-ide + H+ + GMP | cytosol | 2.7.8.28 | mfv:Mfer_0319 | -
rxn03644_c: D-Arabino-Hex-3-Ulose-6-Phosphate Isomerase | D-arabino-6-Phospho-hex-3-ulose <=> D-fructose-6-phosphate | cytosol | 5.3.1.27 | ciu:G4D55_20120 or jeo:JMA_08730 | -
rxn34257_c: Phosphofructokinase | ATP + D-fructose-6-phosphate <=> D-fructose-1,6-bisphosphate + ADP + H+ | cytosol | 2.7.1.11 | lmo:lmo1571 | -
rxn31335_c: Fructose-Bisphosphate Aldolase, Putative | Glycerone-phosphate + Glyceraldehyde3-phosphate <=> D-fructose-1,6-bisphosphate | cytosol | 4.1.2.13 | lmf:LMOf2365_2167 or lmf:LMOf2365_2168 or lmf:LMOf2365_0379 | -
rxn31218_c: Fructose-1,6-Bisphosphatase, Putative / D-Fructose-1,6-Bisphosphate 1-Phosphohydrolase, Putative / Fbpase, Putative | H2O + D-fructose-1,6-bisphosphate <=> Phosphate + D-fructose-6-phosphate | cytosol | 3.1.3.11 | lmf:LMOf2365_0847 | -
rxn15964_c: 5,10-methylenetetrahydromethanopterin:glycine hydroxymethyltransferase | H4MPT + L-Serine <=> 5,10-Methylenetetrahydromethanopterin + H2O + Glycine | cytosol | 2.1.2.-, 2.1.2.1 | lmf:LMOf2365_2512 or rgl:CS053_14505 | -
rxn38706_c: S-FORMYLGLUTATHIONE-HYDROLASE-RXN | S-Formylglutathione + H2O <=> GSH + Formate + H+ | cytosol | 3.1.2.12 | oai:OLEAN_C09750 | -

Genes: mfv:Mfer_0319, ciu:G4D55_20120, jeo:JMA_08730, lmo:lmo1571, lmf:LMOf2365_2512, rgl:CS053_14505, oai:OLEAN_C09750, lmf:LMOf2365_2167, lmf:LMOf2365_2168, lmf:LMOf2365_0379, lmf:LMOf2365_0847